One subsystem of PC (cumbof/muODE), a genome-scale metabolic model of an organism or community that the file does not name: 5 reactions and 1 gene.

1. N-Carbamoyl-beta-alanine amidohydrolase, EC 3.5.1.6
   2 H+ + H2O + 3-Ureidopropanoate => CO2 + NH3 + beta-Alanine  (cytosol)
   Genes: CP102288_1_1434

2. 3-Ureidoisobutyrate amidohydrolase, EC 3.5.1.6
   2 H+ + H2O + 3-Ureidoisobutyrate => CO2 + NH3 + 3-Aminoisobutanoate  (cytosol)
   Genes: CP102288_1_1434

3. alpha-fluoro-beta-ureidopropionic acid amidohydrolase, EC 3.5.1.6
   2 H+ + H2O + 2-Fluoro-3-ureidopropionic acid => CO2 + NH3 + alpha-Fluoro-beta-alanine  (cytosol)
   Genes: CP102288_1_1434

4. 3-Ureidoisobutyrate amidohydrolase, EC 3.5.1.6
   2 H+ + H2O + 3-Ureidoisobutyrate => CO2 + NH3 + D-3-Amino-isobutanoate  (cytosol)
   Genes: CP102288_1_1434

5. 3-Ureidoisobutyrate amidohydrolase, EC 3.5.1.6
   2 H+ + H2O + 3-Ureidoisobutyrate => CO2 + NH3 + L-3-Amino-isobutyrate  (cytosol)
   Genes: CP102288_1_1434

Subsystem: thymine degradation